TCA Cycle in an organism or community that the file does not name
Subsystem of 2015_11_23_fitted_model (marichards/methanococcus), a genome-scale metabolic model of an organism or community that the file does not name. It holds 4 reactions and 9 genes.

- NAD + Dihydrolipoamide <=> H+ + NADH + Lipoamide in the cytosol. Dihydrolipoamide:NAD+ oxidoreductase (EC 1.8.1.4), encoded by mmp1332. KEGG R07618.
- L-Malate <=> Fumarate + H2O in the cytosol. (S)-Malate hydro-lyase (EC 4.2.1.2), encoded by mmp0130 or mmp1548. KEGG R01082.
- CoA + Succinate + ATP <=> Phosphate + ADP + Succinyl-CoA in the cytosol. Succinate:CoA ligase (ADP-forming) (EC 6.2.1.4, 6.2.1.5), encoded by mmp1105 and mmp0955. KEGG R00405.
- H+ + CO2 + Reducedferredoxin + Succinyl-CoA <=> CoA + 2-Oxoglutarate + Oxidizedferredoxin in the cytosol. 2-oxoglutarate synthase (rev) (EC 1.2.7.3), encoded by mmp1687 and mmp1316 and mmp0003 and mmp1315.

Genes: mmp1332, mmp0130, mmp1548, mmp1105, mmp0955, mmp1687, mmp1316, mmp0003, mmp1315